One subsystem of NL_bin_26_pep (JianfengLiu1/Biohydrogen_GEMs_iMeta), a genome-scale metabolic model of an organism or community that the file does not name: 14 reactions and 8 genes.
The model file names no subsystems; reactions are grouped by the subsystem or pathway that their identifiers have in BiGG, VMH, KEGG or MetaCyc, so a group may be only a fragment of its pathway.

- O Acetyl L homoserine + Hydrogen sulfide → Acetate + H+ + L-Homocysteine in the cytosol. O acetylhomoserine  thiol  lyase (EC 2.5.1.49), encoded by NL_bin_26_GM001665. Rhea 27822, 27823; KEGG R01287; MetaNetX MNXR95631.
- O Acetyl L homoserine + L-Cysteine ⇌ Acetate + L-Cystathionine + H+ in the cytosol. Metb1 (rev) (EC 2.5.1.48), encoded by NL_bin_26_GM001665. Rhea 30931, 30932; KEGG R03217; MetaNetX MNXR95637.
- S-Adenosyl-L-homocysteine + H2O ⇌ Adenosine + L-Homocysteine in the cytosol. Adenosylhomocysteinase (EC 3.3.1.1), encoded by NL_bin_26_GM000235. Rhea 21708, 21709; KEGG R00192; MetaNetX MNXR95492.
- L-Homocysteine + L-Serine → L-Cystathionine + H2O in the cytosol. Cystathionine beta synthase (EC 4.2.1.22), encoded by NL_bin_26_GM000109. Rhea 10112, 10113; KEGG R01290; MetaNetX MNXR97019.
- S-Adenosyl-L-methionine + L-Homocysteine → S-Adenosyl-L-homocysteine + H+ + L-Methionine in the cytosol. Homocysteine S-methyltransferase (EC 2.1.1.10), encoded by NL_bin_26_GM000109 or NL_bin_26_GM000744. Rhea 21820, 21821; KEGG R00650; MetaNetX MNXR100577.
- ATP + H2O + L-Methionine → S-Adenosyl-L-methionine + Phosphate + Diphosphate in the cytosol. Methionine adenosyltransferase (EC 2.5.1.6), encoded by NL_bin_26_GM000236. Rhea 21080, 21081; KEGG R00177; MetaNetX MNXR101407.
- H2O + L-Methionine → 2-Oxobutanoate + Methanethiol + Ammonium in the cytosol. Methionine g lyase (EC 4.4.1.11), encoded by NL_bin_26_GM001665. Rhea 23800, 23801; KEGG R00654; MetaNetX MNXR101474.
- Hydrogen peroxide + L-Methionine → H2O + L-methionine-R-sulfoxide in the cytosol. Methionine oxidation 2 (spontaneous), spontaneous (no gene). MetaNetX MNXR138590.
- L-methionine-R-sulfoxide + Reduced thioredoxin → H2O + L-Methionine + Oxidized thioredoxin in the cytosol. L-methionine-R-sulfoxide reductase (EC 1.8.4.14), encoded by NL_bin_26_GM000854. KEGG R07608; MetaNetX MNXR138594.
- L-Homocysteine + 5 Methyltetrahydropteroyltri L glutamate C25H36N8O12 ⇌ Tetrahydropteroyltri L glutamate C24H34N8O12 + L-Methionine in the cytosol. MS_1, encoded by NL_bin_26_GM000950.
- 5-Methyltetrahydrofolate + L-Homocysteine → H+ + L-Methionine + 5,6,7,8-Tetrahydrofolate in the cytosol. Methionine synthase (EC 2.1.1.13), encoded by NL_bin_26_GM000890. Rhea 11172, 11173; KEGG R00946; MetaNetX MNXR101481.
- Hydrogen sulfide + O-Succinyl-L-homoserine ⇌ H+ + L-Homocysteine + Succinate in the cytosol. O-succinylhomoserine lyase (H2S) (EC 2.5.1.-, 2.5.1.48), encoded by NL_bin_26_GM001665. Rhea 27826, 27827; KEGG R01288; MetaNetX MNXR104382.
- L-Cysteine + O-Succinyl-L-homoserine → L-Cystathionine + H+ + Succinate in the cytosol. O-succinylhomoserine lyase (L-cysteine) (EC 2.5.1.48), encoded by NL_bin_26_GM001665. Rhea 20397, 20398; KEGG R03260; MetaNetX MNXR104380.
- H2O + O-Succinyl-L-homoserine → 2-Oxobutanoate + H+ + Ammonium + Succinate in the cytosol. O succinylhomoserine lyase  elimination   reversible (EC 2.5.1.48, 4.2.99.9), encoded by NL_bin_26_GM001665. KEGG R00999; MetaNetX MNXR104384.

Genes: NL_bin_26_GM000235, NL_bin_26_GM001665, NL_bin_26_GM000109, NL_bin_26_GM000744, NL_bin_26_GM000236, NL_bin_26_GM000890, NL_bin_26_GM000854, NL_bin_26_GM000950

Subsystem: Methionine Metabolism